Primary bile acid biosynthesis in Lactobacillus delbrueckii subsp. bulgaricus
Subsystem of Lactobacillus delbrueckii subsp. bulgaricus PB2003/044-T3-4 (Tjmoutinho/Lactobacillus), a genome-scale metabolic model of Lactobacillus delbrueckii subsp. bulgaricus. It holds 6 reactions and 3 genes.
The model file names no subsystems; reactions are grouped by the subsystem or pathway that their identifiers have in BiGG, VMH, KEGG or MetaCyc, so a group may be only a fragment of its pathway.

- H2O + Taurochenodeoxycholate <=> Taurine + Chenodiol in the cytosol. chenodeoxycholoyltaurine amidohydrolase (EC 3.5.1.24, 3.5.1.74), encoded by 784613_._4_._peg_._1640 or 784613_._4_._peg_._1820.
- H2O + Taurocholate <=> Taurine + Cholate in the cytosol. Taurocholate amidohydrolase (EC 3.5.1.24), encoded by 784613_._4_._peg_._1640 or 784613_._4_._peg_._1820.
- H2O + Glycocholate <=> Glycine + Cholate in the cytosol. Glycocholate amidohydrolase (EC 3.5.1.24), encoded by 784613_._4_._peg_._1640 or 784613_._4_._peg_._1820.
- H2O + Glycochenodeoxycholate <=> Glycine + Chenodiol in the cytosol. Glycochenodeoxycholate amidohydrolase (EC 3.5.1.24), encoded by 784613_._4_._peg_._1640 or 784613_._4_._peg_._1820.
- Propionyl-CoA + Choloyl-CoA <=> CoA + 3alpha,7alpha,12alpha-Trihydroxy-5beta-24-oxocholestanoyl-CoA in the cytosol. 3alpha,7alpha,12alpha-trihydroxy-5beta-cholanoyl-CoA:propanoyl-CoA C-acyltransferase (EC 2.3.1.176), encoded by 784613_._4_._peg_._1579.
- Propionyl-CoA + Chenodeoxycholoyl-CoA <=> CoA + 3alpha,7alpha-Dihydroxy-5beta-24-oxocholestanoyl-CoA in the cytosol. Propanoyl-CoA:acetyl-CoA C-acyltransferase (EC 2.3.1.176), encoded by 784613_._4_._peg_._1579.

Genes: 784613_._4_._peg_._1640, 784613_._4_._peg_._1820, 784613_._4_._peg_._1579